One subsystem of Path2Models BMID000000142127, a genome-scale metabolic model of Tetrapisispora blattae (strain ATCC 34711 / CBS 6284 / DSM 70876 / NBRC 10599 / NRRL Y-10934 / UCD 77-7): 22 reactions and 20 genes.
The model assigns no subsystems; reactions are grouped by the KEGG pathway of their KEGG reaction, so a group may be only a fragment of its pathway. Arrows are two-way because the pipeline did not curate directions.

1. D-glucose-6-phosphate:NADP+ 1-oxidoreductase, EC 1.1.1.49
   H(+) + 6-O-phosphono-D-glucono-1,5-lactone + NADPH ⇌ NADP(+) + beta-D-glucose 6-phosphate(2-)  (intracellular)
   Genes: ZWF1
   KEGG R00835, R02736

2. 6-phospho-D-gluconate:NADP+ 2-oxidoreductase (decarboxylating), EC 1.1.1.-, 1.1.1.44
   CO(2) + D-ribulose 5-phosphate(2-) + NADPH ⇌ 6-phosphonatooxy-D-gluconate + NADP(+)  (intracellular)
   Genes: GND2
   KEGG R01528

3. Isocitrate:NADP+ oxidoreductase (decarboxylating), EC 1.1.1.42
   CO(2) + 2-oxoglutarate + NADPH ⇌ NADP(+) + isocitrate(3-)  (intracellular)
   Genes: IDP1 or IDP3 or IDH2 or IDH1
   KEGG R00267

4. glutathione:NADP+ oxidoreductase, EC 1.6.4.2, 1.8.1.7
   H(+) + glutathione disulfide(2-) + NADPH ⇌ NADP(+) + 2 glutathione  (intracellular)
   Genes: GLR1
   KEGG R00115

5. glutathione:hydrogen-peroxide oxidoreductase, EC 1.11.1.9
   hydrogen peroxide + 2 glutathione ⇌ glutathione disulfide(2-) + 2 H2O  (intracellular)
   Genes: TBLA0B01530
   KEGG R00274

6. gamma-L-glutamyl-L-cysteine:glycine ligase (ADP-forming), EC 6.3.2.3
   H(+) + glutathione + ADP + phosphate ⇌ glycine + ATP + L-gamma-glutamyl-L-cysteinate(1-)  (intracellular)
   Genes: GSH2
   KEGG R00497

7. L-glutamate:L-cysteine gamma-ligase (ADP-forming), EC 6.3.2.2
   H(+) + L-gamma-glutamyl-L-cysteinate(1-) + ADP + phosphate ⇌ ATP + L-cysteine zwitterion + L-glutamate  (intracellular)
   Genes: GSH1
   KEGG R00894

8. L-cysteinylglycine dipeptidase, EC 3.4.11.1, 3.4.11.2, 3.4.11.23, 3.4.13.-, 3.4.13.18, 3.4.13.3
   H2O + L-cysteinylglycine ⇌ glycine + L-cysteine zwitterion  (intracellular)
   Genes: DUG1
   KEGG R00899

9. R04951, EC 3.4.11.1, 3.4.11.2, 3.4.11.23, 3.4.13.-
   H2O + R-S-Cysteinylglycine ⇌ S-alkyl-L-cysteine + glycine  (intracellular)
   Genes: DUG1
   KEGG R04951

10. (5-Glutamyl)-peptide:amino-acid 5-glutamyltransferase, EC 2.3.2.2
   H2O + R-S-Glutathione ⇌ H(+) + R-S-Cysteinylglycine + L-glutamate  (intracellular)
   Genes: ECM38
   KEGG R03916

11. glutathione gamma-glutamylaminopeptidase, EC 2.3.2.2, 3.4.11.4, 3.4.19.13
   H2O + glutathione ⇌ L-cysteinylglycine + L-glutamate  (intracellular)
   Genes: ECM38
   KEGG R00494

12. glutathione:L-amino-acid 5-glutamyltransferase, EC 2.3.2.2
   H(+) + an L-amino acid + glutathione ⇌ 5-L-glutamyl amino acid + L-cysteinylglycine  (intracellular)
   Genes: ECM38
   KEGG R01262

13. 5-oxo-L-proline amidohydrolase (ATP-hydrolysing), EC 3.5.2.9
   2 H2O + ATP + 5-oxo-L-prolinate ⇌ H(+) + ADP + L-glutamate + phosphate  (intracellular)
   Genes: OXP1
   KEGG R00251

14. RX:glutathione R-transferase, EC 2.5.1.18
   hexyl group + R-S-Glutathione ⇌ glutathione + RX  (intracellular)
   Genes: URE2
   KEGG R03522

15. trypanathione:NADP+ oxidoreductase, EC 1.8.1.12
   H(+) + trypanothione disulfide(1+) + NADPH ⇌ trypanothione(1+) + NADP(+)  (intracellular)
   Genes: TBLA0C04740 or TBLA0C05960 or TBLA0H02160 or TBLA0J01350
   KEGG R03821

16. 2'-deoxyribonucleoside-diphosphate:trypanothione-disulfide 2'-oxidoreductase, EC 1.17.4.1
   H2O + 2'-deoxyribonucleoside diphosphate + trypanothione disulfide(1+) ⇌ trypanothione(1+) + ribonucleoside diphosphate  (intracellular)
   Genes: TBLA0C04740 or TBLA0C05960 or TBLA0H02160 or TBLA0J01350
   KEGG R08364

17. trypanothione:hydroperoxide oxidoreductase, EC 1.11.1.15
   H2O + trypanothione disulfide(1+) + a primary alcohol ⇌ trypanothione(1+) + alkyl hydroperoxide  (intracellular)
   Genes: TBLA0C04740 or TBLA0C05960 or TBLA0H02160 or TBLA0J01350
   KEGG R08362

18. 2'-deoxyribonucleoside-diphosphate:tryparedoxin-disulfide 2'-oxidoreductase, EC 1.17.4.1
   H2O + 2'-deoxyribonucleoside diphosphate + Tryparedoxin disulfide ⇌ ribonucleoside diphosphate + Tryparedoxin  (intracellular)
   Genes: TBLA0C04740 or TBLA0C05960 or TBLA0H02160 or TBLA0J01350
   KEGG R08363

19. L-ornithine carboxy-lyase (putrescine-forming), EC 4.1.1.17
   H(+) + L-ornithinium(1+) ⇌ putrescine + CO(2)  (intracellular)
   Genes: SPE1
   KEGG R00670

20. S-adenosylmethioninamine:putrescine 3-aminopropyltransferase, EC 2.5.1.16
   H(+) + spermidine(3+) + 5'-S-methyl-5'-thioadenosine ⇌ putrescine + S-adenosylmethioninaminium  (intracellular)
   Genes: SPE3
   KEGG R01920

21. S-adenosylmethioninamine:spermidine 3-aminopropyltransferase, EC 2.5.1.16, 2.5.1.22
   H(+) + 5'-S-methyl-5'-thioadenosine + spermine(4+) ⇌ spermidine(3+) + S-adenosylmethioninaminium  (intracellular)
   Genes: SPE3
   KEGG R02869

22. S-adenosylmethioninamine:cadaverine 3-aminopropyltransferase, EC 2.5.1.16
   H(+) + 5'-S-methyl-5'-thioadenosine + aminopropylcadaverine ⇌ S-adenosylmethioninaminium + cadaverine  (intracellular)
   Genes: SPE3
   KEGG R08359

Subsystem: Glutathione metabolism